# Metabolic pathways - Polypterus senegalus (gray bichir) (part 13 of 13)
KEGG pathway psex01100
Organism: Polypterus senegalus (gray bichir) (Eukaryotes > Animals > Fishes > other Actinopterygii)
The steps and any description are KEGG's general ones. This genome's genes are matched to them by orthology.

Further reactions:
  Reduced riboflavin <=> Riboflavin. Reduced riboflavin + NADP+ <=> Riboflavin + NADPH + H+ (R05707, EC 1.5.1.30). Catalysed by biliverdin reductase / flavin reductase: blvrb.
  1-Phosphatidyl-1D-myo-inositol 3,5-bisphosphate <=> 1-Phosphatidyl-1D-myo-inositol 3-phosphate. ATP + 1-Phosphatidyl-1D-myo-inositol 3-phosphate <=> ADP + 1-Phosphatidyl-1D-myo-inositol 3,5-bisphosphate (R05802, EC 2.7.1.150). Catalysed by 1-phosphatidylinositol-3-phosphate 5-kinase: pikfyve (120530747).
  GT1aalpha <=> GD1a. CMP-N-acetylneuraminate + GD1a <=> CMP + GT1aalpha (R05945). Catalysed by N-acetylgalactosaminide alpha-2,6-sialyltransferase (sialyltransferase 7F): st6galnac6 (120535047).
  GQ1balpha <=> GT1b. CMP-N-acetylneuraminate + GT1b <=> CMP + GQ1balpha (R05951). Catalysed by N-acetylgalactosaminide alpha-2,6-sialyltransferase (sialyltransferase 7F): st6galnac6.
  GD1a <=> GM1b. CMP-N-acetylneuraminate + GM1b <=> CMP + GD1a (R05959, EC 2.4.3.7). Catalysed by N-acetylgalactosaminide alpha-2,6-sialyltransferase (sialyltransferase 7C): st6galnac3; N-acetylgalactosaminide alpha-2,6-sialyltransferase (sialyltransferase 7D): st6galnac4; N-acetylgalactosaminide alpha-2,6-sialyltransferase (sialyltransferase 7E): st6galnac5a (120515008); N-acetylgalactosaminide alpha-2,6-sialyltransferase (sialyltransferase 7F): st6galnac6.
  Forssman antigen <=> Globoside. H2O + Forssman antigen <=> N-Acetyl-D-galactosamine + Globoside (R05966, EC 3.2.1.49). Catalysed by alpha-N-acetylgalactosaminidase: naga (120537041), 120542618.
  Sialyl-3-paragloboside <=> IV3NeuAc,III3Fuc-nLc4Cer. GDP-L-fucose + Sialyl-3-paragloboside <=> GDP + IV3NeuAc,III3Fuc-nLc4Cer (R06075, EC 2.4.1.-). Catalysed by galactoside alpha-1,3-fucosyltransferase 7: 120535805.
  L-Allothreonine <=> Glycine. L-Allothreonine <=> Glycine + Acetaldehyde (R06171, EC 4.1.2.48). Catalysed by threonine aldolase: tha1.
  20-HETE <=> Arachidonate. Arachidonate + [Reduced NADPH---hemoprotein reductase] + Oxygen <=> 20-HETE + [Oxidized NADPH---hemoprotein reductase] + H2O (R07041, EC 1.14.14.80). Catalysed by long-chain fatty acid omega-monooxygenase: cyp2u1 (120532279).
  11H-14,15-EETA <=> 15(S)-HPETE. 15(S)-HPETE <=> 11H-14,15-EETA (R07043, EC 1.14.14.1). Catalysed by cytochrome P450 family 2 subfamily J: 120514266, 120514765.
  15(S)-HPETE <=> (15S)-15-Hydroxy-5,8,11-cis-13-trans-eicosatetraenoate. 2 Glutathione + 15(S)-HPETE <=> Glutathione disulfide + (15S)-15-Hydroxy-5,8,11-cis-13-trans-eicosatetraenoate + H2O (R07035, EC 1.11.1.12). Catalysed by phospholipid-hydroperoxide glutathione peroxidase: 120537631.
  15(S)-HPETE <=> 15H-11,12-EETA (R07042, EC 1.14.14.1). Catalysed by cytochrome P450 family 2 subfamily J: 120514266, 120514765.
  15H-11,12-EETA <=> 11,12,15-THETA. 15H-11,12-EETA + H2O <=> 11,12,15-THETA (R07044, EC 1.14.14.1). Catalysed by cytochrome P450 family 2 subfamily J: 120514266, 120514765.
  11H-14,15-EETA <=> 11,14,15-THETA. 11H-14,15-EETA + H2O <=> 11,14,15-THETA (R07045, EC 1.14.14.1). Catalysed by cytochrome P450 family 2 subfamily J: 120514266, 120514765.
  19(S)-HETE <=> Arachidonate. Arachidonate + [Reduced NADPH---hemoprotein reductase] + Oxygen <=> 19(S)-HETE + [Oxidized NADPH---hemoprotein reductase] + H2O (R07046, EC 1.14.14.1, 1.14.14.80). Catalysed by cytochrome P450 family 2 subfamily J: 120514266, 120514765; long-chain fatty acid omega-monooxygenase: cyp2u1.
  9(10)-EpOME <=> Linoleate. Linoleate + Oxygen + NADPH + H+ <=> 9(10)-EpOME + NADP+ + H2O (R07055, EC 1.14.14.1). Catalysed by cytochrome P450 family 2 subfamily J: 120514266, 120514765.
  12(13)-EpOME <=> Linoleate. Linoleate + Oxygen + NADPH + H+ <=> 12(13)-EpOME + NADP+ + H2O (R07056, EC 1.14.14.1). Catalysed by cytochrome P450 family 2 subfamily J: 120514266, 120514765.
  1-(1-Alkenyl)-sn-glycero-3-phosphoethanolamine <=> O-1-Alk-1-enyl-2-acyl-sn-glycero-3-phosphoethanolamine. O-1-Alk-1-enyl-2-acyl-sn-glycero-3-phosphoethanolamine + H2O <=> 1-(1-Alkenyl)-sn-glycero-3-phosphoethanolamine + Carboxylate (R07379, EC 3.1.1.4). Catalysed by secretory phospholipase A2: proca1, 120539134, pla2g1b, pla2g10; phospholipase B1, membrane-associated: plb1; cytosolic phospholipase A2: 120514410, 120518783; calcium-independent phospholipase A2: pla2g6; HRAS-like suppressor 3: plaat1l, 120539350, 120539351.
  1-(1-Alkenyl)-sn-glycero-3-phosphoethanolamine <=> 1-(1-Alkenyl)-sn-glycerol. 1-(1-Alkenyl)-sn-glycero-3-phosphoethanolamine + H2O <=> 1-(1-Alkenyl)-sn-glycerol + Ethanolamine phosphate (R07380, EC 3.1.4.-). Catalysed by ectonucleotide pyrophosphatase/phosphodiesterase family member 6: enpp6 (120527524).
  1-(1-Alkenyl)-sn-glycero-3-phosphoethanolamine <=> 1-(1-Alkenyl)-sn-glycero-3-phosphate. 1-(1-Alkenyl)-sn-glycero-3-phosphoethanolamine + H2O <=> 1-(1-Alkenyl)-sn-glycero-3-phosphate + Ethanolamine (R07388, EC 3.1.4.39). Catalysed by ectonucleotide pyrophosphatase/phosphodiesterase family member 2: enpp2 (120516138); lysophospholipase D: gdpd1 (120531443), 120536572.
  4-Fluoromuconolactone <=> 2-Maleylacetate. 4-Fluoromuconolactone + H2O <=> 2-Maleylacetate + Hydrofluoric acid (R08121, EC 3.1.1.45). Catalysed by carboxymethylenebutenolidase: cmbl.
  9-cis-Retinol <=> 9-cis-Retinal. 9-cis-Retinol + NAD+ <=> 9-cis-Retinal + NADH + H+ (R08382, EC 1.1.1.315). Catalysed by 11-cis-retinol dehydrogenase / 3alpha-hydroxysteroid dehydrogenase: rdh5.
  9-cis-Retinal <=> 9-cis-Retinoic acid. 9-cis-Retinal + Oxygen + H2O <=> 9-cis-Retinoic acid + Hydrogen peroxide (R08384, EC 1.2.3.1). Catalysed by aldehyde oxidase: 120531432.
  9-cis-Retinal <=> 9-cis-Retinoic acid. 9-cis-Retinal + NAD+ + H2O <=> 9-cis-Retinoic acid + NADH + H+ (R08385, EC 1.2.1.36). Catalysed by retinal dehydrogenase: 120528710, aldh1a2, aldh1a3.
  9-cis-Retinol <=> 9-cis-Retinal. 9-cis-Retinol + NADP+ <=> 9-cis-Retinal + NADPH + H+ (R08383, EC 1.1.1.-). Catalysed by dehydrogenase/reductase SDR family member 4: 120525617; retinol dehydrogenase 12: rdh12, zgc:112332, si:dkey-73n8.3.
  Allopregnanolone <=> 5alpha-Pregnane-3alpha,17alpha-diol-20-one. Allopregnanolone + [Reduced NADPH---hemoprotein reductase] + Oxygen <=> 5alpha-Pregnane-3alpha,17alpha-diol-20-one + [Oxidized NADPH---hemoprotein reductase] + H2O (R13213, EC 1.14.14.19). Catalysed by steroid 17alpha-monooxygenase / 17alpha-hydroxyprogesterone deacetylase: cyp17a1.
  N-Acetyl-D-galactosamine <=> N-Acetyl-alpha-D-galactosamine 1-phosphate. N-Acetyl-D-galactosamine + ATP <=> N-Acetyl-alpha-D-galactosamine 1-phosphate + ADP (R08967, EC 2.7.1.157). Catalysed by N-acetylgalactosamine kinase: galk2 (120541344).
  Links Long-chain acyl-CoA and CoA. Long-chain acyl-CoA + H2O <=> Long-chain fatty acid + CoA (R09450, EC 3.1.2.2). Catalysed by acyl-coenzyme A thioesterase 1/2/4: 120518536, 120518619, 120518652; acyl-coenzyme A thioesterase THEM4: them4 (120537609); acyl-coenzyme A thioesterase 7: acot7; acyl-coenzyme A thioesterase MBLAC2: mblac2 (120532874).
  Prostaglandin F2alpha <=> Prostaglandin H2. Thioredoxin + Prostaglandin H2 <=> Thioredoxin disulfide + Prostaglandin F2alpha (R09506, EC 1.11.1.20). Catalysed by prostamide/prostaglandin F2alpha synthase: prxl2b (120531112).
  FADH2 <=> FAD. FAD + NADPH + H+ <=> FADH2 + NADP+ (R09520, EC 1.5.1.30). Catalysed by biliverdin reductase / flavin reductase: blvrb.
  Phosphatidylinositol-3,4,5-trisphosphate <=> 1-Phosphatidyl-1D-myo-inositol 3,4-bisphosphate. Phosphatidylinositol-3,4,5-trisphosphate + H2O <=> 1-Phosphatidyl-1D-myo-inositol 3,4-bisphosphate + Orthophosphate (R09827, EC 3.1.3.36, 3.1.3.86). Catalysed by inositol polyphosphate 5-phosphatase INPP5B/F: inpp5b, ocrl; phosphatidylinositol-3,4,5-trisphosphate 5-phosphatase 1: inpp5d (120535108); phosphatidylinositol-3,4,5-trisphosphate 5-phosphatase 2: inppl1a (120523937), inppl1b (120537301); inositol polyphosphate 5-phosphatase INPP5E: inpp5e; synaptojanin: synj1.
  Leukotriene C4 <=> Leukotriene D4. Leukotriene C4 + H2O <=> Leukotriene D4 + L-Glutamate (R09875, EC 3.4.19.14). Catalysed by gamma-glutamyltranspeptidase / glutathione hydrolase / leukotriene-C4 hydrolase: 120540807, ggt1a.
  2,3-Epoxymenaquinone <=> Menaquinol. 2,3-Epoxymenaquinone + Gla protein + H2O <=> Menaquinol + Gla protein precursor + CO2 + Oxygen (R09991, EC 4.1.1.90). Catalysed by vitamin K-dependent gamma-carboxylase: ggcx.
  2,3-Epoxymenaquinone <=> Menaquinone. 2,3-Epoxymenaquinone + Dithiothreitol <=> Menaquinone + Oxidized dithiothreitol + H2O (R09992, EC 1.17.4.4). Catalysed by vitamin-K-epoxide reductase (warfarin-sensitive): vkorc1, vkorc1l1.
  Linamarin <=> Acetone cyanohydrin. Linamarin + H2O <=> Acetone cyanohydrin + beta-D-Glucose (R10040, EC 3.2.1.21). Catalysed by beta-glucosidase: gba3.
  N-Acetylaspartylglutamate <=> N-Acetyl-L-aspartate. ATP + N-Acetyl-L-aspartate + L-Glutamate <=> ADP + Orthophosphate + N-Acetylaspartylglutamate (R10678, EC 6.3.2.41). Catalysed by beta-citrylglutamate/N-acetylaspartylglutamate synthase: rimkla, 120535665.
  Very-long-chain (3R)-3-hydroxyacyl-CoA <=> Very-long-chain 3-oxoacyl-CoA. Very-long-chain (3R)-3-hydroxyacyl-CoA + NADP+ <=> Very-long-chain 3-oxoacyl-CoA + NADPH + H+ (R10826, EC 1.1.1.330). Catalysed by 17beta-estradiol 17-dehydrogenase / very-long-chain 3-oxoacyl-CoA reductase: hsd17b12a, 120525124, 120525125.
  Very-long-chain (3R)-3-hydroxyacyl-CoA <=> Very-long-chain trans-2,3-dehydroacyl-CoA. Very-long-chain (3R)-3-hydroxyacyl-CoA <=> Very-long-chain trans-2,3-dehydroacyl-CoA + H2O (R10827, EC 4.2.1.134). Catalysed by very-long-chain (3R)-3-hydroxyacyl-CoA dehydratase: hacd1 (120530101), hacd2 (120530717), hacd4 (120532791), hacd3 (120541677).
  1-Phosphatidyl-1D-myo-inositol 3,5-bisphosphate <=> 1-Phosphatidyl-1D-myo-inositol 5-phosphate. 1-Phosphatidyl-1D-myo-inositol 3,5-bisphosphate + H2O <=> 1-Phosphatidyl-1D-myo-inositol 5-phosphate + Orthophosphate (R10928, EC 3.1.3.95). Catalysed by myotubularin: mtm1; myotubularin-related protein 1/2: mtmr2 (120523097), mtmr1a (120537539); myotubularin-related protein 3/4: mtmr4 (120531416), mtmr3 (120541026); myotubularin-related protein 6/7/8: mtmr6 (120523827), mtmr7b (120527478), mtmr8 (120537411); myotubularin-related protein 14: mtmr14 (120540386).
  1-Phosphatidyl-1D-myo-inositol 5-phosphate <=> 1-Phosphatidyl-D-myo-inositol 4,5-bisphosphate. ATP + 1-Phosphatidyl-1D-myo-inositol 5-phosphate <=> ADP + 1-Phosphatidyl-D-myo-inositol 4,5-bisphosphate (R05803, EC 2.7.1.149). Catalysed by 1-phosphatidylinositol-5-phosphate 4-kinase: 120524838.
  (S)-2-Aminobutanoate <=> 2-Oxobutanoate. (S)-2-Aminobutanoate + 2-Oxoglutarate <=> 2-Oxobutanoate + L-Glutamate (R10991, EC 2.6.1.42). Catalysed by branched-chain amino acid aminotransferase: bcat1, bcat2.
  (S)-2-Aminobutanoate <=> 2-Oxobutanoate. L-Alanine + 2-Oxobutanoate <=> Pyruvate + (S)-2-Aminobutanoate (R10992, EC 2.6.1.44). Catalysed by alanine-glyoxylate transaminase / (R)-3-amino-2-methylpropionate-pyruvate transaminase: agxt2.
  (S)-2-Aminobutanoate <=> gamma-L-Glutamyl-L-2-aminobutyrate. ATP + L-Glutamate + (S)-2-Aminobutanoate <=> ADP + Orthophosphate + gamma-L-Glutamyl-L-2-aminobutyrate (R10993, EC 6.3.2.2). Catalysed by glutamate---cysteine ligase catalytic subunit: gclc; glutamate---cysteine ligase regulatory subunit: gclm.
  gamma-L-Glutamyl-L-2-aminobutyrate <=> Ophthalmate. ATP + gamma-L-Glutamyl-L-2-aminobutyrate + Glycine <=> ADP + Orthophosphate + Ophthalmate (R10994, EC 6.3.2.3). Catalysed by glutathione synthase: 120514318, gss.
  1-Phosphatidyl-1D-myo-inositol 3,5-bisphosphate <=> 1-Phosphatidyl-1D-myo-inositol 3-phosphate. 1-Phosphatidyl-1D-myo-inositol 3,5-bisphosphate + H2O <=> 1-Phosphatidyl-1D-myo-inositol 3-phosphate + Orthophosphate (R12124, EC 3.1.3.-). Catalysed by phosphatidylinositol 3,5-bisphosphate 5-phosphatase: fig4a (120525537).
  Polyprenol <=> Dolichol. Dolichol + NADP+ <=> Polyprenol + NADPH + H+ (R12299, EC 1.3.1.94). Catalysed by 3-oxo-5-alpha-steroid 4-dehydrogenase 3 / polyprenol reductase: srd5a3.
  Dolichol <=> Dolichyl phosphate. CTP + Dolichol <=> CDP + Dolichyl phosphate (R01018, EC 2.7.1.108). Catalysed by dolichol kinase: dolk (120535059).
  Dolichal <=> ditrans,polycis-Polyprenal. Dolichal + NADP+ <=> ditrans,polycis-Polyprenal + NADPH + H+ (R13444, EC 1.3.1.94). Catalysed by 3-oxo-5-alpha-steroid 4-dehydrogenase 3 / polyprenol reductase: srd5a3.
  C22972 <=> C22966 + Hexadecanoic acid. C22972 + H2O <=> C22966 + Hexadecanoic acid (R12687, EC 3.-.-.-). Catalysed by GPI inositol-deacylase: pgap1.
  C22966 <=> C22967. C22966 + H2O <=> C22967 + Unsaturated fatty acid (R13395, EC 3.1.1.-). Catalysed by post-GPI attachment to proteins factor 3: pgap3.
  Daidzin <=> Daidzein. Daidzin + H2O <=> Daidzein + beta-D-Glucose (R13051, EC 3.2.1.21). Catalysed by beta-glucosidase: gba3.
  Sialyl-3-paragloboside <=> IV4GalNAcb-SPG ganglioside. Sialyl-3-paragloboside + UDP-N-acetyl-D-galactosamine <=> IV4GalNAcb-SPG ganglioside + UDP (R13169, EC 2.4.1.165). Catalysed by beta-1,4-N-acetylgalactosaminyltransferase 2: 120517257.
  5alpha-Pregnane-3,20-dione <=> 5alpha-Pregnan-17alpha-ol-3,20-dione. 5alpha-Pregnane-3,20-dione + [Reduced NADPH---hemoprotein reductase] + Oxygen <=> 5alpha-Pregnan-17alpha-ol-3,20-dione + [Oxidized NADPH---hemoprotein reductase] + H2O (R13212, EC 1.14.14.19). Catalysed by steroid 17alpha-monooxygenase / 17alpha-hydroxyprogesterone deacetylase: cyp17a1.
  (GlcN)1 (Man)3 (EtN)2 (P)2 (protein)1 (Ino-P)1 <=> (GalNAc)1 (GlcN)1 (Man)3 (EtN)2 (P)2 (protein)1 (Ino-P)1. UDP-N-acetyl-D-galactosamine + G13046 <=> UDP + G13350 (R13390). Catalysed by post-GPI attachment to proteins factor 4: pgap4 (120538080).
  21-Deoxycortisol <=> 11beta-Hydroxyandrost-4-ene-3,17-dione. 21-Deoxycortisol + [Reduced NADPH---hemoprotein reductase] + Oxygen <=> 11beta-Hydroxyandrost-4-ene-3,17-dione + Acetate + [Oxidized NADPH---hemoprotein reductase] + H2O (R13460, EC 1.14.14.32). Catalysed by steroid 17alpha-monooxygenase / 17alpha-hydroxyprogesterone deacetylase: cyp17a1.
  Acyl-[acyl-carrier protein] + Malonyl-[acyl-carrier protein] <=> 3-Oxoacyl-[acyl-carrier protein] + CO2 + Acyl-carrier protein (R02768, EC 2.3.1.179). Catalysed by 3-oxoacyl-[acyl-carrier-protein] synthase II: oxsm.

Other genes on the map:
  uqcrfs1 (120535359): ubiquinol-cytochrome c reductase iron-sulfur subunit [K00411; EC 7.1.1.8]
  cyc1 (120514409): ubiquinol-cytochrome c reductase cytochrome c1 subunit [K00413]
  120542132: ubiquinol-cytochrome c reductase core subunit 2 [K00415]
  uqcrb (120515684): ubiquinol-cytochrome c reductase subunit 7 [K00417]
  uqcrq (120542771): ubiquinol-cytochrome c reductase subunit 8 [K00418]
  uqcr10 (120541065): ubiquinol-cytochrome c reductase subunit 9 [K00419]
  uqcr11 (120537764): ubiquinol-cytochrome c reductase subunit 10 [K00420]
  scdb (120541201): stearoyl-CoA desaturase b [K00507; EC 1.14.19.1]
  120535915: galactosylgalactosylxylosylprotein 3-beta-glucuronosyltransferase 1 [K00735; EC 2.4.1.135]
  120522983: beta-galactoside alpha-2,6-sialyltransferase (sialyltransferase 2) [K00779; EC 2.4.3.1]
  120541731: H+/K+-exchanging ATPase subunit alpha [K01542; EC 7.2.2.19]
  120524415: H+/K+-exchanging ATPase subunit beta [K01543; EC 7.2.2.19]
  120517152: potassium-transporting ATPase alpha chain 2-like [K01544; EC 7.2.2.19]
  120541503: heparosan-N-sulfate-glucuronate 5-epimerase [K01793; EC 5.1.3.17]
  atp5pb (120525901): F-type H+-transporting ATPase subunit b [K02127]
  atp5mc1 (120517754): F-type H+-transporting ATPase subunit c [K02128]
  atp5mc3a (120531867): F-type H+-transporting ATPase subunit c [K02128]
  atp5mf (120542941): F-type H+-transporting ATPase subunit f [K02130]
  atp5pf (120522515): F-type H+-transporting ATPase subunit 6 [K02131]
  atp5f1a (120527333): F-type H+-transporting ATPase subunit alpha [K02132]
  atp5f1b (120531809): F-type H+-transporting ATPase subunit beta [K02133; EC 7.1.2.2]
  atp5f1d (120537606): F-type H+-transporting ATPase subunit delta [K02134]
  atp5f1e (120514391): F-type H+-transporting ATPase subunit epsilon [K02135]
  atp5f1c (120534066): F-type H+-transporting ATPase subunit gamma [K02136]
  atp5po (120522972): F-type H+-transporting ATPase subunit O [K02137]
  atp5pd (120517666): F-type H+-transporting ATPase subunit d [K02138]
  atp5mg (120536064): F-type H+-transporting ATPase subunit g [K02140]
  atp6v1h (120530219): V-type H+-transporting ATPase subunit H [K02144]
  atp6v1ab (120523117): V-type H+-transporting ATPase subunit A [K02145; EC 7.1.2.2]
  120542060: V-type H+-transporting ATPase subunit A [K02145; EC 7.1.2.2]
  120530121: V-type H+-transporting ATPase subunit d [K02146]
  atp6v0d1 (120535238): V-type H+-transporting ATPase subunit d [K02146]
  atp6v1b2a (120515898): V-type H+-transporting ATPase subunit B [K02147]
  120527958: V-type H+-transporting ATPase subunit B [K02147]
  120539484: V-type H+-transporting ATPase subunit B [K02147]
  120515778: V-type H+-transporting ATPase subunit C [K02148]
  atp6v1c2 (120526049): V-type H+-transporting ATPase subunit C [K02148]
  atp6v1d (120518504): V-type H+-transporting ATPase subunit D [K02149]
  atp6v1e1b (120539701): V-type H+-transporting ATPase subunit E [K02150]
  atp6v1f (120534119): V-type H+-transporting ATPase subunit F [K02151]
  120534502: V-type H+-transporting ATPase subunit F [K02151]
  120514683: V-type H+-transporting ATPase subunit G [K02152]
  120539008: V-type H+-transporting ATPase subunit G [K02152]
  atp6v1g1 (120542668): V-type H+-transporting ATPase subunit G [K02152]
  atp6v0e2 (120542278): V-type H+-transporting ATPase subunit e [K02153]
  atp6v0e1 (120542686): V-type H+-transporting ATPase subunit e [K02153]
  atp6v0a1a (120517677): V-type H+-transporting ATPase subunit a [K02154]
  si:ch73-173p19.2 (120529942): V-type H+-transporting ATPase subunit a [K02154]
  120533815: V-type H+-transporting ATPase subunit a [K02154]
  tcirg1b (120538105): V-type H+-transporting ATPase subunit a [K02154]
  120540882: V-type H+-transporting ATPase subunit a [K02154]
  120542562: V-type H+-transporting ATPase 16kDa proteolipid subunit [K02155]
  cox11 (120517705): cytochrome c oxidase assembly protein subunit 11 [K02258]
  120522922: cytochrome c oxidase assembly protein subunit 17 [K02260]
  120541066: cytochrome c oxidase subunit 5a [K02264]
  120536613: cytochrome c oxidase subunit 6A, mitochondrial [K02266]
  120518714: cytochrome c oxidase subunit 6B1 [K02267]
  120535136: cytochrome c oxidase subunit 6B1-like [K02267]
  120514900: cytochrome c oxidase subunit 6c [K02268]
  120525613: cytochrome c oxidase subunit 7A2, mitochondrial [K02270]
  120537451: cytochrome c oxidase subunit 7b [K02271]
  120532862: cytochrome c oxidase subunit 7c [K02272]
  si:dkey-85n7.8 (120518802): cytochrome c oxidase subunit 8 [K02273]
  120533751: cytochrome c oxidase subunit 8 [K02273]
  fuom (120541776): L-fucose mutarotase [K02431; EC 5.1.3.29]
  gnpda2 (120527683): glucosamine-6-phosphate deaminase [K02564; EC 3.5.99.6]
  gnpda1 (120542932): glucosamine-6-phosphate deaminase [K02564; EC 3.5.99.6]
  120543163: heparan sulfate N-deacetylase/N-sulfotransferase NDST1 [K02576; EC 3.5.1.-, 2.8.2.8]
  ndst3 (120533016): heparan sulfate N-deacetylase/N-sulfotransferase NDST4 [K02579; EC 3.5.1.-, 2.8.2.8]
  slc33a1 (120531724): MFS transporter, PAT family, solute carrier family 33 (acetyl-CoA transportor), member 1 [K03372; EC 2.3.1.-]
  atp6v0b (120514397): V-type H+-transporting ATPase 21kDa proteolipid subunit [K03661]
  120533973: V-type H+-transporting ATPase S1 subunit [K03662]
  atp6ap1a (120542080): V-type H+-transporting ATPase S1 subunit [K03662]
  120523495: N-acetyllactosaminide alpha-2,3-sialyltransferase (sialyltransferase 10) [K03792; EC 2.4.3.6]
  ndufs4 (120532484): NADH dehydrogenase (ubiquinone) Fe-S protein 4 [K03937]
  ndufs5 (120517371): NADH dehydrogenase (ubiquinone) Fe-S protein 5 [K03938]
  ndufs6 (120515648): NADH dehydrogenase (ubiquinone) Fe-S protein 6 [K03939]
  ndufv3 (120523083): NADH dehydrogenase (ubiquinone) flavoprotein 3 [K03944]
  ndufa1 (120537275): NADH dehydrogenase (ubiquinone) 1 alpha subcomplex subunit 1 [K03945]
  ndufa2 (120541902): NADH dehydrogenase (ubiquinone) 1 alpha subcomplex subunit 2 [K03946]
  ndufa3 (120518582): NADH dehydrogenase (ubiquinone) 1 alpha subcomplex subunit 3 [K03947]
  coxfa4a (120518083): NADH dehydrogenase (ubiquinone) 1 alpha subcomplex subunit 4 [K03948]
  120524807: NADH dehydrogenase (ubiquinone) 1 alpha subcomplex subunit 4 [K03948]
  ndufa5 (120533975): NADH dehydrogenase (ubiquinone) 1 alpha subcomplex subunit 5 [K03949]
  ndufa6 (120537040): NADH dehydrogenase (ubiquinone) 1 alpha subcomplex subunit 6 [K03950]
  ndufa7 (120537850): NADH dehydrogenase (ubiquinone) 1 alpha subcomplex subunit 7 [K03951]
  ndufa8 (120535164): NADH dehydrogenase (ubiquinone) 1 alpha subcomplex subunit 8 [K03952]
  ndufa9a (120533722): NADH dehydrogenase (ubiquinone) 1 alpha subcomplex subunit 9 [K03953]
  ndufa10 (120531437): NADH dehydrogenase (ubiquinone) 1 alpha subcomplex subunit 10 [K03954]
  120542927: NADH dehydrogenase (ubiquinone) 1 alpha/beta subcomplex 1, acyl-carrier protein [K03955]
  ndufa11 (120537825): NADH dehydrogenase (ubiquinone) 1 alpha subcomplex subunit 11 [K03956]
  120518433: NADH dehydrogenase (ubiquinone) 1 beta subcomplex subunit 1 [K03957]
  ndufb2 (120539448): NADH dehydrogenase (ubiquinone) 1 beta subcomplex subunit 2 [K03958]
  ndufb3 (120531922): NADH dehydrogenase (ubiquinone) 1 beta subcomplex subunit 3 [K03959]
  ndufb4 (120523907): NADH dehydrogenase (ubiquinone) 1 beta subcomplex subunit 4 [K03960]
  ndufb5 (120532533): NADH dehydrogenase (ubiquinone) 1 beta subcomplex subunit 5 [K03961]
  ndufb6 (120532825): NADH dehydrogenase (ubiquinone) 1 beta subcomplex subunit 6 [K03962]
  ndufb7 (120541124): NADH dehydrogenase (ubiquinone) 1 beta subcomplex subunit 7 [K03963]
  ndufb8 (120541166): NADH dehydrogenase (ubiquinone) 1 beta subcomplex subunit 8 [K03964]
  ndufb9 (120516817): NADH dehydrogenase (ubiquinone) 1 beta subcomplex subunit 9 [K03965]
  ndufb10 (120542594): NADH dehydrogenase (ubiquinone) 1 beta subcomplex subunit 10 [K03966]
  ndufc1 (120527819): NADH dehydrogenase (ubiquinone) 1 subunit C1 [K03967]
  120538139: NADH dehydrogenase (ubiquinone) 1 subunit C1 [K03967]
  ndufc2 (120523218): NADH dehydrogenase (ubiquinone) 1 subunit C2 [K03968]
  gpaa1 (120529730): GPI-anchor transamidase subunit GAA1 [K05289]
  pigk (120514841): GPI-anchor transamidase subunit K [K05290]
  pigs (120531650): GPI-anchor transamidase subunit S [K05291]
  pigt (120543494): GPI-anchor transamidase subunit T [K05292]
  pigu (120515024): GPI-anchor transamidase subunit U [K05293]
  120531888: cytochrome c [K08738]
  b4galnt4a (120516713): beta-1,4-N-acetylgalactosaminyltransferase 4 [K09657; EC 2.4.1.244]
  120534884: carbohydrate 4-sulfotransferase 8 [K09672; EC 2.8.2.-]
  120530300: carbohydrate 4-sulfotransferase 9 [K09673; EC 2.8.2.-]
  chst10 (120523020): carbohydrate 3-sulfotransferase 10 [K09674; EC 2.8.2.-]
  b3gat2 (120516541): galactosylgalactosylxylosylprotein 3-beta-glucuronosyltransferase 2 [K10157; EC 2.4.1.135]
  120535962: acyl-CoA (8-3)-desaturase-like [K10224; EC 1.14.19.44]
  ndufb11 (120543237): NADH dehydrogenase (ubiquinone) 1 beta subcomplex subunit 11 [K11351]
  ndufa12 (120534030): NADH dehydrogenase (ubiquinone) 1 alpha subcomplex subunit 12 [K11352]
  ndufa13 (120537615): NADH dehydrogenase (ubiquinone) 1 alpha subcomplex subunit 13 [K11353]
  pdhx (120523063): dihydrolipoamide dehydrogenase-binding protein of pyruvate dehydrogenase complex [K13997]
  120543396: 6-phosphofructo-2-kinase / fructose-2,6-biphosphatase 1 [K19028; EC 2.7.1.105, 3.1.3.46]
  120526193: 6-phosphofructo-2-kinase / fructose-2,6-biphosphatase 2 [K19029; EC 2.7.1.105, 3.1.3.46]
  pfkfb4b (120540464): 6-phosphofructo-2-kinase / fructose-2,6-biphosphatase 4 [K19030; EC 2.7.1.105, 3.1.3.46]

Modules complete in this genome:
  Steroid hormone biosynthesis, cholesterol => pregnenolone => progesterone (M00107)
  C19/C18-Steroid hormone biosynthesis, pregnenolone => androstenedione => estrone (M00110)
  Serine biosynthesis, glycerate-3P => serine (M00020)
  GABA (gamma-Aminobutyrate) shunt (M00027)
  Thyroid hormone biosynthesis, tyrosine => triiodothyronine/thyroxine (M00043)
  C10-C20 isoprenoid biosynthesis, non-plant eukaryotes (M00367)
  Urea cycle (M00029)
  Methionine degradation (M00035)
  Ubiquinone biosynthesis, eukaryotes, 4-hydroxybenzoate + polyprenyl-PP => ubiquinone (M00128)
  Ascorbate biosynthesis, animals, glucose-1P => ascorbate (M00129)
  Pyrimidine degradation, uracil => beta-alanine, thymine => 3-aminoisobutanoate (M00046)
  De novo purine biosynthesis, PRPP + glutamine => IMP (M00048)
  Adenine ribonucleotide biosynthesis, IMP => ADP,ATP (M00049)
  Pyrimidine ribonucleotide biosynthesis, UMP => UDP/UTP,CDP/CTP (M00052)
  Inositol phosphate metabolism, PI=> PIP2 => Ins(1,4,5)P3 => Ins(1,3,4,5)P4 (M00130)
  Inositol phosphate metabolism, Ins(1,3,4,5)P4 => Ins(1,3,4)P3 => myo-inositol (M00131)
  Inositol phosphate metabolism, Ins(1,3,4)P3 => phytate (M00132)
  Polyamine biosynthesis, arginine => ornithine => putrescine (M00134)
  Lysine degradation, lysine => saccharopine => acetoacetyl-CoA (M00032)
  Deoxyribonucleotide biosynthesis, ADP/GDP/CDP/UDP => dATP/dGTP/dCTP/dUTP (M00053)
  Methionine salvage pathway (M00034)
  Leucine degradation, leucine => acetoacetate + acetyl-CoA (M00036)
  beta-Oxidation, acyl-CoA synthesis (M00086)
  Lactosylceramide biosynthesis (M00066)
  C1-unit interconversion, eukaryotes (M00141)
  Glycosaminoglycan biosynthesis, linkage tetrasaccharide (M00057)
  Glycosaminoglycan biosynthesis, chondroitin sulfate backbone (M00058)
  Glycosaminoglycan biosynthesis, heparan sulfate backbone (M00059)
  Cysteine biosynthesis, homocysteine + serine => cysteine (M00338)
  Melatonin biosynthesis, animals, tryptophan => serotonin => melatonin (M00037)
  Tryptophan metabolism, tryptophan => kynurenine => 2-aminomuconate (M00038)
  Catecholamine biosynthesis, tyrosine => dopamine => noradrenaline => adrenaline (M00042)
  Tyrosine degradation, tyrosine => homogentisate (M00044)
  Histidine degradation, histidine => N-formiminoglutamate => glutamate (M00045)
  Creatine pathway (M00047)
  NADH dehydrogenase (ubiquinone) 1 alpha subcomplex (M00146)
  NADH dehydrogenase (ubiquinone) 1 beta subcomplex (M00147)
  Succinate dehydrogenase (ubiquinone) (M00148)
  Citrate cycle, first carbon oxidation, oxaloacetate => 2-oxoglutarate (M00010)
  Citrate cycle, second carbon oxidation, 2-oxoglutarate => oxaloacetate (M00011)
  Glycolysis, core module involving three-carbon compounds (M00002)
  Gluconeogenesis, oxaloacetate => fructose-6P (M00003)
  Pentose phosphate pathway (Pentose phosphate cycle) (M00004)
  PRPP biosynthesis, ribose-5P => PRPP (M00005)
  Pentose phosphate pathway, oxidative phase, glucose-6P => ribulose-5P (M00006)
  Glycolysis (Embden-Meyerhof pathway), glucose => pyruvate (M00001)
  Glutathione biosynthesis, glutamate => glutathione (M00118)
  Fatty acid elongation in endoplasmic reticulum (M00415)
  Pentose phosphate pathway, non-oxidative phase, fructose-6P => ribose-5P (M00007)
  Citrate cycle (TCA cycle, Krebs cycle) (M00009)
  Cholecalciferol biosynthesis (M00103)
  Glucuronate pathway (uronate pathway) (M00014)
  Proline biosynthesis, glutamate => proline (M00015)
  Coenzyme A biosynthesis, pantothenate => CoA (M00120)
  C5 isoprenoid biosynthesis, mevalonate pathway (M00095)
  Acylglycerol degradation (M00098)
  Sphingosine biosynthesis (M00099)
  Sphingosine degradation (M00100)
  Cholesterol biosynthesis, FPP => cholesterol (M00101)
  Purine degradation, xanthine => urea (M00546)
  UDP-Glc biosynthesis, Glc => UDP-Glc (M00549)
  Glycine cleavage system (M00621)
  Galactose degradation, Leloir pathway, galactose => alpha-D-glucose-1P (M00632)
  UDP-Gal biosynthesis, Gal => UDP-Gal (M00554)
  Sulfoglycolipids biosynthesis, ceramide/1-alkyl-2-acylglycerol => sulfatide/seminolipid (M00067)
  Glycosphingolipid biosynthesis, ganglio series, LacCer => GT3 (M00069)
  Glycosphingolipid biosynthesis, lacto-series, LacCer => Lc4Cer (M00070)
  Glycosphingolipid biosynthesis, neolacto-series, LacCer => nLc4Cer (M00071)
  N-glycan precursor trimming (M00073)
  N-glycan biosynthesis, complex type (M00075)
  Dermatan sulfate degradation (M00076)
  Chondroitin sulfate degradation (M00077)
  V-type ATPase, eukaryotes (M00160)
  Heparan sulfate degradation (M00078)
  Keratan sulfate degradation (M00079)
  Fatty acid biosynthesis, initiation (M00082)
  Fatty acid biosynthesis, elongation (M00083)
  Pyruvate oxidation, pyruvate => acetyl-CoA (M00307)
  Fatty acid elongation in mitochondria (M00085)
  beta-Oxidation (M00087)
  Triacylglycerol biosynthesis (M00089)
  Phosphatidylcholine (PC) biosynthesis, choline => PC (M00090)
  Phosphatidylcholine (PC) biosynthesis, PE => PC (M00091)
  Phosphatidylethanolamine (PE) biosynthesis, ethanolamine => PE (M00092)
  Ceramide biosynthesis (M00094)
  beta-Oxidation, peroxisome, VLCFA (M00861)
  Tetrahydrobiopterin biosynthesis, GTP => BH4 (M00842)
  Arginine biosynthesis, ornithine => arginine (M00844)
  Glycogen degradation, glycogen => glucose-6P (M00855)
  Glycogen biosynthesis, glucose-1P => glycogen/starch (M00854)
  Lipoic acid biosynthesis, eukaryotes, octanoyl-ACP => dihydrolipoyl-H (M00882)
  Lipoic acid biosynthesis, animals and bacteria, octanoyl-ACP => dihydrolipoyl-H => dihydrolipoyl-E2 (M00883)
  Molybdenum cofactor biosynthesis, GTP => molybdenum cofactor (M00880)
  UDP-GlcNAc biosynthesis, eukaryotes, Fru-6P => UDP-GlcNAc (M00892)
  O-glycan biosynthesis, mannose type (core M3) (M00872)
  Pyrimidine deoxyribonucleotide biosynthesis, UDP => dTTP (M00938)
  Proline degradation, proline => glutamate (M00970)
  Proline metabolism (M00972)
  Guanine ribonucleotide degradation, GMP => Urate (M00959)
  CMP-Neu5Ac/Neu5Gc biosynthesis, animals, UDP-GlcNAc => CMP-Neu5Ac => CMP-Neu5Gc (M00955)
  Betaine metabolism, animals, betaine => glycine (M00974)
  Adenine ribonucleotide degradation, AMP => Urate (M00958)
  NAD biosynthesis, tryptophan => quinolinate => NAD (M00912)
  GDP-L-Fuc biosynthesis, GDP-Man => GDP-L-Fuc (M01016)
  GPI-anchor remodeling (M00983)
  UDP-GlcNAc biosynthesis, GlcNAc => UDP-GlcNAc (M01003)
  GDP-Man biosynthesis, Man => GDP-Man (M01015)
  GDP-Man biosynthesis, Fru-6P => GDP-Man (M01000)
  C19-Steroid hormone biosynthesis, pregnenolone => testosterone => dihydrotestosterone (M00976)

Related pathways:
  Glycolysis / Gluconeogenesis; Citrate cycle (TCA cycle); Pentose phosphate pathway; Pentose and glucuronate interconversions; Fructose and mannose metabolism; Galactose metabolism; Ascorbate and aldarate metabolism; Fatty acid biosynthesis; Fatty acid elongation; Fatty acid degradation; Steroid biosynthesis; Primary bile acid biosynthesis; Ubiquinone and other terpenoid-quinone biosynthesis; Steroid hormone biosynthesis; Oxidative phosphorylation; Arginine biosynthesis; Purine metabolism; Caffeine metabolism; Pyrimidine metabolism; Alanine, aspartate and glutamate metabolism; Glycine, serine and threonine metabolism; Cysteine and methionine metabolism; Valine, leucine and isoleucine degradation; Valine, leucine and isoleucine biosynthesis; Lysine degradation; Arginine and proline metabolism; Histidine metabolism; Tyrosine metabolism; Phenylalanine metabolism; Tryptophan metabolism; Phenylalanine, tyrosine and tryptophan biosynthesis; beta-Alanine metabolism; Taurine and hypotaurine metabolism; Phosphonate and phosphinate metabolism; Selenocompound metabolism; D-Amino acid metabolism; Glutathione metabolism; Starch and sucrose metabolism; N-Glycan biosynthesis; Other glycan degradation; Mucin type O-glycan biosynthesis; Various types of N-glycan biosynthesis; Other types of O-glycan biosynthesis; Mannose type O-glycan biosynthesis; Amino sugar and nucleotide sugar metabolism; Neomycin, kanamycin and gentamicin biosynthesis; Glycosaminoglycan degradation; Glycosaminoglycan biosynthesis - chondroitin sulfate / dermatan sulfate; Glycosaminoglycan biosynthesis - keratan sulfate; Glycosaminoglycan biosynthesis - heparan sulfate / heparin; Glycerolipid metabolism; Inositol phosphate metabolism; Glycosylphosphatidylinositol (GPI)-anchor biosynthesis; Glycerophospholipid metabolism; Ether lipid metabolism; Arachidonic acid metabolism; Linoleic acid metabolism; alpha-Linolenic acid metabolism; Sphingolipid metabolism; Glycosphingolipid biosynthesis - lacto and neolacto series; Glycosphingolipid biosynthesis - globo and isoglobo series; Glycosphingolipid biosynthesis - ganglio series; Pyruvate metabolism; Glyoxylate and dicarboxylate metabolism; Propanoate metabolism; Butanoate metabolism; One carbon pool by folate; Thiamine metabolism; Riboflavin metabolism; Vitamin B6 metabolism; Nicotinate and nicotinamide metabolism; Pantothenate and CoA biosynthesis; Biotin metabolism; Lipoic acid metabolism; Folate biosynthesis; Retinol metabolism; Porphyrin metabolism; Terpenoid backbone biosynthesis; Nitrogen metabolism; Sulfur metabolism; Metabolism of xenobiotics by cytochrome P450; Drug metabolism - cytochrome P450; Drug metabolism - other enzymes; Biosynthesis of unsaturated fatty acids
